# Bacterial secretion system - Bacillus sp. SDLI1
KEGG pathway bacs03070
Organism: Bacillus sp. SDLI1 (Prokaryotes > Bacteria > Bacilli > Bacillus)
The steps and any description are KEGG's general ones. This genome's genes are matched to them by orthology.
Class: Environmental Information Processing > Membrane transport

## Genes
* AUL54_17435: preprotein translocase subunit SecD [K12257]
* AUL54_10115: preprotein translocase subunit SecE [K03073]
* AUL54_14125: preprotein translocase subunit SecG [K03075]
* AUL54_09940: preprotein translocase subunit SecY [K03076]
* AUL54_17410: preprotein translocase subunit YajC [K03210]
* AUL54_18740: OxaA precursor [K03217]
* AUL54_10775: OxaA precursor [K03217]
* AUL54_13370: preprotein translocase subunit SecA [K03070; EC 7.4.2.8]
* AUL54_02650: signal recognition particle-docking protein FtsY [K03110]
* AUL54_02635: signal recognition particle [K03106; EC 3.6.5.4]
* AUL54_09345: preprotein translocase subunit TatA [K03116]
* AUL54_07600: preprotein translocase subunit TatA [K03116]
* AUL54_09340: preprotein translocase subunit TatC [K03118]
* AUL54_07595: preprotein translocase subunit TatC [K03118]
